One subsystem of Faecimonas_gallistercoris_corn_gapFilled_adapted (ParkinsonLab/Chicken_microbiome), a genome-scale metabolic model of an organism or community that the file does not name: 28 reactions and 1 gene.

reaction | equation | compartment | EC | gene rule | PMID
Butyryl-[acyl-carrier protein]:malonyl-CoA C-acyltransferase(decarboxylating, oxoacyl- and enoyl-reducing) | H+ + NADH + But-2-enoyl-[acyl-carrier protein] => NAD + Butyryl-ACP | cytosol | 2.3.1.85, 2.3.1.86 | k141_313_29359_27683 | -
butyryl-[acyl-carrier protein]:malonyl-[acyl-carrier-protein] C-acyltransferase (decarboxylating) | H+ + Butyryl-ACP + Malonyl-acyl-carrierprotein- => CO2 + 3-Oxohexanoyl-[acp] + ACP | cytosol | 2.3.1.85, 2.3.1.86 | k141_313_29359_27683 | -
(3R)-3-Hydroxyhexanoyl-[acyl-carrier-protein]:NADP+ oxidoreductase | NADP + D-3-Hydroxyhexanoyl-[acp] <=> H+ + NADPH + 3-Oxohexanoyl-[acp] | cytosol | 2.3.1.85, 2.3.1.86 | k141_313_29359_27683 | -
acetyl-CoA:[acyl-carrier-protein] S-acetyltransferase | Acetyl-CoA + ACP <=> CoA + Acetyl-ACP | cytosol | 2.3.1.85, 2.3.1.86 | k141_313_29359_27683 | -
Acyl-[acyl-carrier-protein]:malonyl-[acyl-carrier-protein] C-acyltransferase (decarboxylating) | H+ + Malonyl-acyl-carrierprotein- + Acetyl-ACP => CO2 + Acetoacetyl-ACP + ACP | cytosol | 2.3.1.85, 2.3.1.86 | k141_313_29359_27683 | -
(3R)-3-Hydroxybutanoyl-[acyl-carrier protein]:NADP+ oxidoreductase | NADP + (R)-3-Hydroxybutanoyl-[acyl-carrier protein] <=> H+ + NADPH + Acetoacetyl-ACP | cytosol | 2.3.1.85, 2.3.1.86 | k141_313_29359_27683 | -
Malonyl-CoA:[acyl-carrier-protein] S-malonyltransferase | ACP + Malonyl-CoA => CoA + Malonyl-acyl-carrierprotein- | cytosol | 2.3.1.85, 2.3.1.86 | k141_313_29359_27683 | -
Octanoyl-[acyl-carrier protein]:malonyl-[acyl-carrier-protein] C-acyltransferase (decarboxylating) | H+ + Octanoyl-ACP + Malonyl-acyl-carrierprotein- => CO2 + 3-oxodecanoyl-acp + ACP | cytosol | 2.3.1.85, 2.3.1.86 | k141_313_29359_27683 | -
(3R)-3-Hydroxydecanoyl-[acyl-carrier-protein]:NADP+ oxidoreductase | H+ + NADPH + 3-oxodecanoyl-acp => NADP + (R)-3-Hydroxydecanoyl-[acyl-carrier protein] | cytosol | 2.3.1.85, 2.3.1.86 | k141_313_29359_27683 | -
(3R)-3-Hydroxybutanoyl-[acyl-carrier-protein] hydro-lyase | (R)-3-Hydroxydecanoyl-[acyl-carrier protein] <=> H2O + (2E)-Decenoyl-[acp] | cytosol | 2.3.1.85, 2.3.1.86 | k141_313_29359_27683 | -
Decanoyl-[acyl-carrier protein]:malonyl-CoA C-acyltransferase(decarboxylating, oxoacyl- and enoyl-reducing) | H+ + NADH + (2E)-Decenoyl-[acp] => NAD + Decanoyl-ACP | cytosol | 2.3.1.85, 2.3.1.86 | k141_313_29359_27683 | -
Decanoyl-[acyl-carrier protein]:malonyl-[acyl-carrier-protein] C-acyltransferase (decarboxylating) | H+ + Decanoyl-ACP + Malonyl-acyl-carrierprotein- => CO2 + 3-oxododecanoyl-acp + ACP | cytosol | 2.3.1.85, 2.3.1.86 | k141_313_29359_27683 | -
(3R)-3-Hydroxydodecanoyl-[acyl-carrier-protein]:NADP+ oxidoreductase | NADP + D-3-Hydroxydodecanoyl-[acp] <=> H+ + NADPH + 3-oxododecanoyl-acp | cytosol | 2.3.1.85, 2.3.1.86 | k141_313_29359_27683 | -
Tetradecanoyl-[acyl-carrier protein]:malonyl-[acyl-carrier-protein] C-acyltransferase (decarboxylating) | H+ + Myristoyl-ACP + Malonyl-acyl-carrierprotein- => CO2 + 3-oxohexadecanoyl-acp + ACP | cytosol | 2.3.1.85, 2.3.1.86 | k141_313_29359_27683 | -
(3R)-3-Hydroxypalmitoyl-[acyl-carrier-protein]:NADP+ oxidoreductase | NADP + R-3-hydroxypalmitoyl-acyl-carrierprotein- <=> H+ + NADPH + 3-oxohexadecanoyl-acp | cytosol | 2.3.1.85, 2.3.1.86 | k141_313_29359_27683 | -
dodecanoyl-[acyl-carrier-protein]:malonyl-[acyl-carrier-protein] C-acyltransferase (decarboxylating) | H+ + Dodecanoyl-ACP + Malonyl-acyl-carrierprotein- => CO2 + 3-oxotetradecanoyl-acp + ACP | cytosol | 2.3.1.85, 2.3.1.86 | k141_313_29359_27683 | -
(3R)-3-Hydroxytetradecanoyl-[acyl-carrier-protein]:NADP+ oxidoreductase | NADP + HMA <=> H+ + NADPH + 3-oxotetradecanoyl-acp | cytosol | 2.3.1.85, 2.3.1.86 | k141_313_29359_27683 | -
hexanoyl-[acyl-carrier protein]:malonyl-[acyl-carrier-protein] C-acyltransferase (decarboxylating) | H+ + Hexanoyl-ACP + Malonyl-acyl-carrierprotein- => CO2 + 3-oxooctanoyl-acp + ACP | cytosol | 2.3.1.85, 2.3.1.86 | k141_313_29359_27683 | -
(3R)-3-Hydroxyoctanoyl-[acyl-carrier-protein]:NADP+ oxidoreductase | NADP + (R)-3-Hydroxyoctanoyl-[acyl-carrier protein] <=> H+ + NADPH + 3-oxooctanoyl-acp | cytosol | 2.3.1.85, 2.3.1.86 | k141_313_29359_27683 | -
Dodecanoyl-[acyl-carrier protein]:malonyl-CoA C-acyltransferase(decarboxylating, oxoacyl- and enoyl-reducing) | H+ + NADH + (2E)-Dodecenoyl-[acp] => NAD + Dodecanoyl-ACP | cytosol | 2.3.1.85, 2.3.1.86 | k141_313_29359_27683 | -
(3R)-3-Hydroxybutanoyl-[acyl-carrier-protein] hydro-lyase | D-3-Hydroxyhexanoyl-[acp] <=> H2O + (2E)-Hexenoyl-[acp] | cytosol | 2.3.1.85, 2.3.1.86 | k141_313_29359_27683 | -
Hexanoyl-[acyl-carrier protein]:malonyl-CoA C-acyltransferase(decarboxylating, oxoacyl- and enoyl-reducing) | H+ + NADH + (2E)-Hexenoyl-[acp] => NAD + Hexanoyl-ACP | cytosol | 2.3.1.85, 2.3.1.86 | k141_313_29359_27683 | -
(3R)-3-Hydroxypalmitoyl-[acyl-carrier-protein] hydro-lyase | R-3-hydroxypalmitoyl-acyl-carrierprotein- <=> H2O + (2E)-Hexadecenoyl-[acp] | cytosol | 2.3.1.85, 2.3.1.86 | k141_313_29359_27683 | -
Hexadecanoyl-[acyl-carrier protein]:malonyl-CoA C-acyltransferase(decarboxylating, oxoacyl- and enoyl-reducing) | H+ + NADH + (2E)-Hexadecenoyl-[acp] => NAD + hexadecanoyl-acp | cytosol | 2.3.1.85, 2.3.1.86 | k141_313_29359_27683 | -
(3R)-3-Hydroxybutanoyl-[acyl-carrier-protein] hydro-lyase | (R)-3-Hydroxyoctanoyl-[acyl-carrier protein] => H2O + (2E)-Octenoyl-[acp] | cytosol | 2.3.1.85, 2.3.1.86 | k141_313_29359_27683 | -
Octanoyl-[acyl-carrier protein]:malonyl-CoA C-acyltransferase(decarboxylating, oxoacyl- and enoyl-reducing) | H+ + NADH + (2E)-Octenoyl-[acp] => NAD + Octanoyl-ACP | cytosol | 2.3.1.85, 2.3.1.86 | k141_313_29359_27683 | -
(3R)-3-Hydroxypalmitoyl-[acyl-carrier-protein] hydro-lyase | HMA <=> H2O + (2E)-Tetradecenoyl-[acp] | cytosol | 2.3.1.85, 2.3.1.86 | k141_313_29359_27683 | -
Tetradecanoyl-[acyl-carrier protein]:malonyl-CoA C-acyltransferase(decarboxylating, oxoacyl- and enoyl-reducing) | H+ + NADH + (2E)-Tetradecenoyl-[acp] => NAD + Myristoyl-ACP | cytosol | 2.3.1.85, 2.3.1.86 | k141_313_29359_27683 | -

Subsystem: mycolate biosynthesis